# Biofilm formation - Escherichia coli - Escherichia coli O111:H- 11128 (EHEC)
KEGG pathway eoi02026
Organism: Escherichia coli O111:H- 11128 (EHEC) (Prokaryotes > Bacteria > Enterobacteria > Escherichia)
The steps and any description are KEGG's general ones. This genome's genes are matched to them by orthology.
Class: Cellular Processes > Cellular community - prokaryotes

Bacteria inhabiting a biofilm are protected from physical stress, antimicrobials, and the host immune system, and thereby cause severe medical, environmental, and technical problems. Biofilm formation in Escherichia coli is regulated by two inversely controlled transcriptional feedforward cascades, the FlhDC/FliA cascade and the sigmaS/MlrA/CsgD cascade, which are active in post-exponentially growing and in stationary phase cells, respectively. Their final outputs, flagella production or the synthesis of the biofilm matrix components curli and cellulose, are mutually exclusive due to complementary sigma factor requirements, the abundant DNA-binding regulator FliZ, and opposite regulation by c-di-GMP. The RNA-binding protein CsrA, a central component of the global regulatory system, inhibits synthesis of the poly-N-acetyl-glucosamine (PGA) exopolysaccharide and glycogen and stimulates the expression of the flagellar master regulator FlhDC. CsrA activity is counteracted by two sRNAs, CsrB and CsrC. The lower figure shows that FlhDC, sigmaS, and CsgD, the transcription factors that control large regulons involved in flagellar and biofilm formation, serve as regulatory hubs for multiple environmental signal integration with a series of sRNAs providing distinct inputs.

Interactions and regulation (reference wiring, genes placed by orthology)
crr activates cyaA.
cyaA is linked to crp via 3',5'-Cyclic AMP.
crp induces expression of flhD and flhC.
crp indirectly inhibits luxS.
luxS is linked to R-THMF (relation type not given).
R-THMF is linked to lsrR (relation type not given).
lsrR indirectly inhibits yccZ.
dksA indirectly inhibits the complex of flhD + flhC.
The complex of flhD + flhC induces expression of flgM/lfgM, fliA/lafS and fliZ.
fliA/lafS induces expression of yhjH.
yhjH is linked to ycgR via 3',5'-Cyclic diGMP.
flgM/lfgM inhibits fliA/lafS.
fliZ inhibits rpoS.
rpoS induces expression of yegE/yedQ, ydaM, mlrA, csgD, yoaD and yaiC.
rpoS indirectly inhibits the complex of flhD + flhC.
yegE/yedQ is linked to ycgR via 3',5'-Cyclic diGMP.
ydaM activates mlrA.
mlrA induces expression of csgD.
csgD induces expression of csgB, csgA, csgC, yoaD and yaiC.
yaiC is linked to bcsA via 3',5'-Cyclic diGMP.
yoaD is linked to bcsA via 3',5'-Cyclic diGMP.
Guanosine 3'-diphosphate 5'-triphosphate/Guanosine 3',5'-bis(diphosphate) indirectly inhibits the complex of flhD + flhC.
Guanosine 3'-diphosphate 5'-triphosphate/Guanosine 3',5'-bis(diphosphate) activates rpoS.
barA activates uvrY by phosphorylation.
uvrY induces expression of csrB and csrC.
csrB inhibits csrA.
csrA represses expression of glgC, glgA and malP/glgP.
csrA induces expression of flhD and flhC.
csrC inhibits csrA.
sdiA induces expression of uvrY.
arcB activates arcA by phosphorylation.
arcA represses expression of ryhA.
ryhA represses expression of flhD and flhC.
ryhA induces expression of rpoS.
ydaM indirectly activates csgD.
oxyR induces expression of oxyS.
oxyS represses expression of flhD and flhC.
rcsC activates rcsD by phosphorylation.
rcsD activates rcsB by phosphorylation.
Glycine is linked to gcvA (relation type not given).
gcvA inhibits gcvR.
gcvR induces expression of gcvB.
gcvB indirectly inhibits csgD.
envZ activates ompR by phosphorylation.
ompR induces expression of omrA/omrB.
omrA/omrB represses expression of csgD.
3',5'-Cyclic AMP is linked to crp (relation type not given).
crp induces expression of isrA.
isrA represses expression of csgD.
The complex of rcsB + rcsA induces expression of rprA.
rprA induces expression of rpoS.
rprA represses expression of ydaM and csgD.
dsrA induces expression of rpoS.
rydC represses expression of csgD.

Genes
crr (ECO111_3147): glucose-specific enzyme IIA component protein component of PTS [K02777; EC 2.7.1.-]
cyaA (ECO111_4629): adenylate cyclase CyaA [K05851; EC 4.6.1.1]
crp (ECO111_4167): DNA-binding transcriptional dual regulator Crp [K10914]
flhD (ECO111_2478): DNA-binding transcriptional dual regulator with FlhC [K02403]
flhC (ECO111_2477): DNA-binding transcriptional dual regulator FlhC with FlhD [K02402]
flgM (ECO111_1348): anti-sigma factor FlgM [K02398]
lfgM (ECO111_0270): predicted lateral flagellar anti-sigma factor 28 protein [K02398]
fliA (ECO111_2502): RNA polymerase, sigma 28 factor [K02405]
lafS (ECO111_0292): predicted RNA polymerase, sigma 28 factor [K02405]
fliZ (ECO111_2501): predicted regulator of FliA activity [K02425]
dksA (ECO111_0147): DNA-binding transcriptional regulator DskA of rRNA transcription, DnaK suppressor protein [K06204]
rpoS (ECO111_3465): RNA polymerase, sigma S factor [K03087]
yegE (ECO111_2788): predicted diguanylate cyclase [K21084; EC 2.7.7.65]
yedQ (ECO111_2537): predicted diguanylate cyclase [K21085; EC 2.7.7.65]
yhjH (ECO111_4339): EAL domain containing protein involved in flagellar function [K21086; EC 3.1.4.52]
ycgR (ECO111_1523): YcgR protein [K21087]
ydaM (ECO111_1727): predicted diguanylate cyclase [K21088; EC 2.7.7.65]
mlrA (ECO111_2845): DNA-binding transcriptional regulator MlrA [K21089]
csgD (ECO111_1317): DNA-binding transcriptional activator CsgD in two-component regulatory system [K04333]
csgB (ECO111_1319): curlin nucleator protein CsgB [K04335]
csgA (ECO111_1320): curlin major subunit CsgA [K04334]
csgC (ECO111_1321): predicted curli production protein [K04336]
yaiC (ECO111_0415): predicted diguanylate cyclase [K18968; EC 2.7.7.65]
yoaD (ECO111_2321): predicted phosphodiesterase [K21090; EC 3.1.4.52]
bcsA (ECO111_4347): cellulose synthase BcsA, catalytic subunit [K00694; EC 2.4.1.12]
luxS (ECO111_3410): S-ribosylhomocysteinase LuxS [K07173; EC 4.4.1.21]
lsrR (ECO111_1907): predicted DNA-binding transcriptional regulator [K11531]
yccZ (ECO111_1094): predicted exopolysaccharide export protein [K01991]
sdiA (ECO111_2496): DNA-binding transcriptional activator SdiA [K07782]
barA (ECO111_3511): hybrid sensory histidine kinase BarY, in two-component regulatory system with UvrY [K07678; EC 2.7.13.3]
uvrY (ECO111_2494): DNA-binding response regulator UvrY in two-component regulatory system with BarA [K07689]
csrB (ECO111_ncRNA45): CsrA-binding sRNA, antagonizing CsrA regulation; blocks the CsrA binding of glgC mRNA [K18515]
csrC (ECO111_ncRNA66): CsrC sRNA sequesters CsrA, a carbon flux regulator; also affects biofilms and motility [K18516]
csrA (ECO111_3414): pleiotropic regulatory protein CsrA [K03563]
glgC (ECO111_4241): glucose-1-phosphate adenylyltransferase GlgC [K00975; EC 2.7.7.27]
glgA (ECO111_4240): glycogen synthase GlgA [K00703; EC 2.4.1.21]
malP (ECO111_4226): maltodextrin phosphorylase MalP [K00688; EC 2.4.1.1]
glgP (ECO111_4239): glycogen phosphorylase GlgP [K00688; EC 2.4.1.1]
oxyR (ECO111_4786): DNA-binding transcriptional dual regulator OxyR [K04761]
oxyS (ECO111_ncRNA67): OxyS sRNA activates genes that detoxify oxidative damage [K18528]
arcB (ECO111_4035): hybrid sensory histidine kinase ArcB in two-component regulatory system with ArcA [K07648; EC 2.7.13.3]
arcA (ECO111_5262): DNA-binding response regulator ArcA in two-component regulatory system with ArcB or CpxA [K07773]
ryhA (ECO111_ncRNA58): Novel sRNA, function unknown [K18504]
dsrA (ECO111_ncRNA29): Regulatory sRNA enhances translation of RpoS; component of acid resistance regulatory circuit; also antagonist of H-NS function by decreasing H-NS levels [K18502]
rcsC (ECO111_2955): hybrid sensory kinase RcsC in two-component regulatory system with RcsB and YojN [K07677; EC 2.7.13.3]
rcsD (ECO111_2953): phosphotransfer intermediate protein RcsD in two-component regulatory system with RcsBC [K07676; EC 2.7.13.3]
rcsB (ECO111_2954): DNA-binding response regulator RcsB in two-component regulatory system with RcsC and YojN [K07687]
rcsA (ECO111_2533): DNA-binding transcriptional activator RcsA, co-regulator with RcsB [K07781]
rprA (ECO111_ncRNA22): Positive regulatory sRNA for RpoS translation; non-essential gene [K18518]
gcvA (ECO111_3533): DNA-binding transcriptional dual regulator GcvA [K03566]
gcvR (ECO111_3202): DNA-binding transcriptional repressor GcvR, regulatory protein accessory to GcvA [K03567]
gcvB (ECO111_ncRNA46): GcvB sRNA gene divergent from gcvA [K18521]
envZ (ECO111_4213): sensory histidine kinase EnvZ in two-component regulatory system with OmpR [K07638; EC 2.7.13.3]
ompR (ECO111_4214): DNA-binding response regulator OmpR in two-component regulatory system with EnvZ [K07659]
omrA (ECO111_ncRNA47): sRNA down regulates OM proteins; positively regulated by OmpR/EnvZ; binds Hfq [K18522]
omrB (ECO111_ncRNA48): sRNA down regulates OM proteins; positively regulated by OmpR/EnvZ; binds Hfq [K18523]
isrA (ECO111_ncRNA15): Novel sRNA, function unknown [K21091]
rydC (ECO111_ncRNA18): sRNA regulator of yejABEF [K18509]
